EhellemATCC50504 (maureencarey/paradigm): Valine, leucine, and isoleucine metabolism
Organism: an organism or community that the file does not name
4 reactions and 1 gene.
The model file names no subsystems; reactions are grouped by the subsystem or pathway that their identifiers have in BiGG, VMH, KEGG or MetaCyc, so a group may be only a fragment of its pathway.

1. 3-Methyl-2-oxobutanoate:lipoamide oxidoreductase(decarboxylating and acceptor-2-methylpropanoylating) (3M2OBLOXRD), EC 1.2.4.4
   3-Methyl-2-oxobutanoate + H+ + Lipoamide => S-(2-Methylpropanoyl)-dihydrolipoamide + CO2  (cytosol)
   Genes: EHEL_041090-t26_1-p1

2. 2-aceto-2-hydroxybutanoate synthase (ACHBS), EC 2.2.1.6
   2-Oxobutanoate + H+ + Pyruvate => (S)-2-Aceto-2-hydroxybutanoate + CO2  (cytosol)

3. Ketol-acid reductoisomerase (2-Acetolactate) (KARA2), EC 1.1.1.86
   (S)-2-Aceto-2-hydroxybutanoate + H+ + NADPH => (R)-2,3-Dihydroxy-3-methylpentanoate + NADP+  (cytosol)

4. Dihydroxy-acid dehydratase (2,3-dihydroxy-3-methylpentanoate) (DHAD2), EC 4.2.1.9
   (R)-2,3-Dihydroxy-3-methylpentanoate => (S)-3-Methyl-2-oxopentanoate + H2O  (cytosol)